Vitamin B6 metabolism in Mycobacterium tuberculosis (strain F11)
Subsystem of Path2Models BMID000000140933, a genome-scale metabolic model of Mycobacterium tuberculosis (strain F11). It holds 17 reactions and 10 genes.
The model assigns no subsystems; reactions are grouped by the KEGG pathway of their KEGG reaction, so a group may be only a fragment of its pathway. Arrows are two-way because the pipeline did not curate directions.

1. Pyridoxamine-5'-phosphate:oxygen oxidoreductase (deaminating), EC 1.4.3.5
   H2O + pyridoxamine 5'-phosphate(1-) + dioxygen <=> NH4(+) + pyridoxal 5'-phosphate + hydrogen peroxide  (intracellular)
   Genes: TBFG_12626 or MetaCyc_GH7I_2651_MONOMER

2. Pyridoxamine:oxygen oxidoreductase (deaminating), EC 1.4.3.5
   H2O + dioxygen + pyridoxaminium(1+) <=> NH4(+) + hydrogen peroxide + pyridoxal  (intracellular)
   Genes: TBFG_12626

3. Pyridoxine:oxygen oxidoreductase (deaminating), EC 1.1.3.12, 1.4.3.5
   dioxygen + pyridoxine <=> hydrogen peroxide + pyridoxal  (intracellular)
   Genes: TBFG_12626

4. Pyridoxine:NADP+ 4-oxidoreductase, EC 1.1.1.65
   H(+) + pyridoxal + NADPH <=> pyridoxine + NADP(+)  (intracellular)
   Genes: TBFG_12626

5. ATP:pyridoxine 5'-phosphotransferase, EC 2.7.1.-, 2.7.1.35
   H(+) + pyridoxine 5'-phosphate(2-) + ADP <=> ATP + pyridoxine  (intracellular)

6. Pyridoxal:NAD+ 4-oxidoreductase, EC 1.1.1.107
   H(+) + NADH(2-) + 4-pyridoxolactone <=> pyridoxal + NAD(+)  (intracellular)
   Genes: MetaCyc_GH7I_1534_MONOMER

7. NAD-dependent threonine 4-phosphate dehydrogenase, EC 1.1.1.262
   2 H(+) + NADH(2-) + (2S)-2-amino-3-oxo-4-(phosphonatooxy)butanoate <=> 4-(phosphonooxy)-L-threonine + NAD(+)  (intracellular)

8. 4-phospho-D-erythronate:NAD+ 2-oxidoreductase, EC 1.1.1.290
   H(+) + NADH(2-) + (R)-3-hydroxy-2-oxo-4-(phosphonatoooxy)butanoate <=> 4-O-phosphonato-D-erythronate(3-) + NAD(+)  (intracellular)
   Genes: MetaCyc_GH7I_3042_MONOMER

9. D-erythrose 4-phosphate:NAD+ oxidoreductase, EC 1.2.1.72
   H2O + D-erythrose 4-phosphate(2-) + NAD(+) <=> 2 H(+) + NADH(2-) + 4-O-phosphonato-D-erythronate(3-)  (intracellular)
   Genes: MetaCyc_GH7I_1486_MONOMER

10. O-Phospho-4-hydroxy-L-threonine phospho-lyase (adding water), EC 4.2.3.1
   H2O + 4-(phosphonooxy)-L-threonine <=> 4-hydroxy-L-threonine + phosphate  (intracellular)
   Genes: TBFG_11322

11. O-Phospho-4-hydroxy-L-threonine:2-oxoglutarate aminotransferase, EC 2.6.1.52
   2-oxoglutarate + 4-(phosphonooxy)-L-threonine <=> (R)-3-hydroxy-2-oxo-4-(phosphonatoooxy)butanoate + L-glutamate  (intracellular)
   Genes: TBFG_10901 or MetaCyc_GH7I_914_MONOMER

12. Pyridoxal 5-phosphate synthase, EC 4.3.3.6
   H(+) + pyridoxal 5'-phosphate + 3 H2O + L-glutamate + phosphate <=> D-ribulose 5-phosphate(2-) + L-glutamine zwitterion + D-glyceraldehyde 3-phosphate  (intracellular)
   Genes: TBFG_12623 or TBFG_12625

13. ATP:pyridoxal 5'-phosphotransferase, EC 2.7.1.35
   H(+) + pyridoxal 5'-phosphate + ADP <=> ATP + pyridoxal  (intracellular)

14. Pyridoxine 5-phosphate:oxygen oxidoreductase, EC 1.4.3.5
   dioxygen + pyridoxine 5'-phosphate(2-) <=> pyridoxal 5'-phosphate + hydrogen peroxide  (intracellular)
   Genes: TBFG_12626 or MetaCyc_GH7I_2651_MONOMER

15. ATP:pyridoxal 5'-phosphotransferase, EC 2.7.1.35
   H(+) + pyridoxamine 5'-phosphate(1-) + ADP <=> ATP + pyridoxaminium(1+)  (intracellular)

16. R07406, EC 1.1.1.262
   2 H(+) + (2S)-2-amino-3-oxo-4-(phosphonatooxy)butanoate <=> 3-ammonio-2-oxopropyl phosphate(1-) + CO(2)  (intracellular)

17. pyridoxine 5'-phosphate synthase, EC 2.6.99.2
   H(+) + 2 H2O + pyridoxine 5'-phosphate(2-) + phosphate <=> 3-ammonio-2-oxopropyl phosphate(1-) + 1-deoxy-D-xylulose 5-phosphate(2-)  (intracellular)

Genes: TBFG_12623, TBFG_12625, TBFG_12626, MetaCyc_GH7I_2651_MONOMER, TBFG_11322, TBFG_10901, MetaCyc_GH7I_914_MONOMER, MetaCyc_GH7I_1534_MONOMER, MetaCyc_GH7I_3042_MONOMER, MetaCyc_GH7I_1486_MONOMER